Terpenoid backbone biosynthesis - Vibrio cholerae O1 El Tor MS6
KEGG pathway vcs00900
Organism: Vibrio cholerae O1 El Tor MS6 (Prokaryotes > Bacteria > other Gammaproteobacteria > Vibrio)
Genes are placed on KEGG's reference pathway by orthology. The organism may not use every step.
Class: Metabolism > Metabolism of terpenoids and polyketides

Terpenoids, also known as isoprenoids, are a large class of natural products consisting of isoprene (C5) units. There are two biosynthetic pathways, the mevalonate pathway and the non-mevalonate pathway or the MEP/DOXP pathway, for the terpenoid building blocks: isopentenyl diphosphate (IPP) and dimethylallyl diphosphate (DMAPP). The action of prenyltransferases then generates higher-order building blocks: geranyl diphosphate (GPP), farsenyl diphosphate (FPP), and geranylgeranyl diphosphate (GGPP), which are the precursors of monoterpenoids (C10), sesquiterpenoids (C15), and diterpenoids (C20), respectively. Condensation of these building blocks gives rise to the precursors of sterols (C30) and carotenoids (C40). The MEP/DOXP pathway is absent in higher animals and fungi, but in green plants the MEP/DOXP and mevalonate pathways co-exist in separate cellular compartments. The MEP/DOXP pathway, operating in the plastids, is responsible for the formation of essential oil monoterpenes and linalyl acetate, some sesquiterpenes, diterpenes, and carotenoids and phytol. The mevalonate pathway, operating in the cytosol, gives rise to triterpenes, sterols, and most sesquiterpenes.

C5 isoprenoid biosynthesis, non-mevalonate pathway (module M00096, partly present):
(1) D-Glyceraldehyde 3-phosphate + Pyruvate <=> 1-Deoxy-D-xylulose 5-phosphate. Pyruvate + D-Glyceraldehyde 3-phosphate <=> 1-Deoxy-D-xylulose 5-phosphate + CO2 (R05636, EC 2.2.1.7). Catalysed by 1-deoxy-D-xylulose-5-phosphate synthase: MS6_0690.
(2) 1-Deoxy-D-xylulose 5-phosphate => 2-C-Methyl-D-erythritol 4-phosphate. 2-C-Methyl-D-erythritol 4-phosphate + NADP+ <=> 1-Deoxy-D-xylulose 5-phosphate + NADPH + H+ (R05688, EC 1.1.1.267). Catalysed by 1-deoxy-D-xylulose-5-phosphate reductoisomerase: MS6_2000.
(3) 2-C-Methyl-D-erythritol 4-phosphate => 4-(Cytidine 5'-diphospho)-2-C-methyl-D-erythritol. 2-C-Methyl-D-erythritol 4-phosphate + CTP <=> 4-(Cytidine 5'-diphospho)-2-C-methyl-D-erythritol + Diphosphate (R05633, EC 2.7.7.60). Catalysed by 2-C-methyl-D-erythritol 4-phosphate cytidylyltransferase: MS6_0354.
(4) 4-(Cytidine 5'-diphospho)-2-C-methyl-D-erythritol => 2-Phospho-4-(cytidine 5'-diphospho)-2-C-methyl-D-erythritol. 4-(Cytidine 5'-diphospho)-2-C-methyl-D-erythritol + ATP <=> 2-Phospho-4-(cytidine 5'-diphospho)-2-C-methyl-D-erythritol + ADP (R05634, EC 2.7.1.148). Catalysed by 4-diphosphocytidyl-2-C-methyl-D-erythritol kinase: MS6_1932.
(5) 2-Phospho-4-(cytidine 5'-diphospho)-2-C-methyl-D-erythritol => 2-C-Methyl-D-erythritol 2,4-cyclodiphosphate. 2-Phospho-4-(cytidine 5'-diphospho)-2-C-methyl-D-erythritol <=> 2-C-Methyl-D-erythritol 2,4-cyclodiphosphate + CMP (R05637, EC 4.6.1.12). Catalysed by 2-C-methyl-D-erythritol 2,4-cyclodiphosphate synthase: MS6_0355.
(6) 2-C-Methyl-D-erythritol 2,4-cyclodiphosphate => 1-Hydroxy-2-methyl-2-butenyl 4-diphosphate. 2-C-Methyl-D-erythritol 2,4-cyclodiphosphate + 2 Reduced ferredoxin <=> 1-Hydroxy-2-methyl-2-butenyl 4-diphosphate + H2O + 2 Oxidized ferredoxin (R08689, EC 1.17.7.1). Catalysed by (E)-4-hydroxy-3-methylbut-2-enyl-diphosphate synthase: MS6_0571. Alternatively: 1-Hydroxy-2-methyl-2-butenyl 4-diphosphate + H2O + Oxidized flavodoxin <=> 2-C-Methyl-D-erythritol 2,4-cyclodiphosphate + Reduced flavodoxin (R10859, EC 1.17.7.3). Catalysed by (E)-4-hydroxy-3-methylbut-2-enyl-diphosphate synthase: MS6_0571.
(7) 1-Hydroxy-2-methyl-2-butenyl 4-diphosphate => Isopentenyl diphosphate. 1-Hydroxy-2-methyl-2-butenyl 4-diphosphate + 2 Reduced ferredoxin + 2 H+ <=> Isopentenyl diphosphate + 2 Oxidized ferredoxin + H2O (R05884, EC 1.17.7.4). Catalysed by 4-hydroxy-3-methylbut-2-en-1-yl diphosphate reductase: MS6_0506.
(8) Isopentenyl diphosphate <=> Dimethylallyl diphosphate. Reaction R01123. No gene is listed for this step.

C10-C20 isoprenoid biosynthesis, bacteria (module M00364, partly present):
(1) Dimethylallyl diphosphate + Isopentenyl diphosphate => Geranyl diphosphate. Dimethylallyl diphosphate + Isopentenyl diphosphate <=> Diphosphate + Geranyl diphosphate (R01658, EC 2.5.1.1). Catalysed by farnesyl diphosphate synthase: MS6_0691.
(2) Geranyl diphosphate + Isopentenyl diphosphate => trans,trans-Farnesyl diphosphate. Geranyl diphosphate + Isopentenyl diphosphate <=> Diphosphate + trans,trans-Farnesyl diphosphate (R02003, EC 2.5.1.10). Catalysed by farnesyl diphosphate synthase: MS6_0691.
(3) trans,trans-Farnesyl diphosphate + Isopentenyl diphosphate => Geranylgeranyl diphosphate. Reaction R02061. No gene is listed for this step.

Further reactions:
  Acetyl-CoA <=> Acetoacetyl-CoA. 2 Acetyl-CoA <=> CoA + Acetoacetyl-CoA (R00238, EC 2.3.1.9). Catalysed by acetyl-CoA C-acetyltransferase: MS6_A0737.
  (S)-3-Hydroxy-3-methylglutaryl-CoA => (R)-Mevalonate. (R)-Mevalonate + CoA + 2 NADP+ <=> (S)-3-Hydroxy-3-methylglutaryl-CoA + 2 NADPH + 2 H+ (R02082, EC 1.1.1.34). Catalysed by hydroxymethylglutaryl-CoA reductase (NADPH): MS6_A0769.
  trans-Anhydromevalonate 5-phosphate => Isopentenyl phosphate. trans-Anhydromevalonate 5-phosphate <=> Isopentenyl phosphate + CO2 (R12895, EC 4.1.1.126). Catalysed by flavin prenyltransferase: MS6_2265.
  1-Hydroxy-2-methyl-2-butenyl 4-diphosphate => Dimethylallyl diphosphate. Dimethylallyl diphosphate + 2 Oxidized ferredoxin + H2O <=> 1-Hydroxy-2-methyl-2-butenyl 4-diphosphate + 2 Reduced ferredoxin + 2 H+ (R08210, EC 1.17.7.4). Catalysed by 4-hydroxy-3-methylbut-2-en-1-yl diphosphate reductase: MS6_0506.
  trans,trans-Farnesyl diphosphate => di-trans,poly-cis-Undecaprenyl diphosphate. trans,trans-Farnesyl diphosphate + 8 Isopentenyl diphosphate <=> di-trans,poly-cis-Undecaprenyl diphosphate + 8 Diphosphate (R06447, EC 2.5.1.31). Catalysed by undecaprenyl diphosphate synthase: MS6_2002.
  trans,trans-Farnesyl diphosphate => all-trans-Octaprenyl diphosphate. trans,trans-Farnesyl diphosphate + 5 Isopentenyl diphosphate <=> all-trans-Octaprenyl diphosphate + 5 Diphosphate (R09248, EC 2.5.1.90). Catalysed by octaprenyl-diphosphate synthase: MS6_0287.

Compounds on the reference map, across all species:
Pyruvate; Acetyl-CoA; D-Glyceraldehyde 3-phosphate; Isopentenyl diphosphate; Dimethylallyl diphosphate; Acetoacetyl-CoA; Geranyl diphosphate; Geranylgeranyl diphosphate; (S)-3-Hydroxy-3-methylglutaryl-CoA; (R)-Mevalonate; trans,trans-Farnesyl diphosphate; (R)-5-Phosphomevalonate; (2E,6E)-Farnesol; (R)-5-Diphosphomevalonate; all-trans-Hexaprenyl diphosphate; cis-1,4-Polyisoprene; 2-trans,6-trans-Farnesal; all-trans-Nonaprenyl diphosphate; all-trans-Octaprenyl diphosphate; all-trans-Heptaprenyl diphosphate; all-trans-Pentaprenyl diphosphate; Protein C-terminal S-farnesyl-L-cysteine; di-trans,poly-cis-Undecaprenyl diphosphate; Protein C-terminal S-farnesyl-L-cysteine methyl ester; Phytyl diphosphate; ditrans,polycis-Polyprenyl diphosphate; Polyprenol; 2-C-Methyl-D-erythritol 4-phosphate; 4-(Cytidine 5'-diphospho)-2-C-methyl-D-erythritol; 2-Phospho-4-(cytidine 5'-diphospho)-2-C-methyl-D-erythritol; 1-Deoxy-D-xylulose 5-phosphate; 2-C-Methyl-D-erythritol 2,4-cyclodiphosphate; 1-Hydroxy-2-methyl-2-butenyl 4-diphosphate; Isoprene; 2-cis,6-trans-Farnesyl diphosphate; all-trans-Decaprenyl diphosphate; trans,octacis-Decaprenyl diphosphate; Farnesylcysteine; 2-cis,6-cis-Farnesyl diphosphate; tritrans,heptacis-Undecaprenyl diphosphate; trans,polycis-Polyprenyl diphosphate; S-Farnesyl protein; trans,trans-Farnesyl phosphate; Isopentenyl phosphate; (R)-Mevalonate 3-phosphate; (R)-Mevalonate 3,5-bisphosphate; trans-Anhydromevalonate 5-phosphate

Related pathways:
  Glycolysis / Gluconeogenesis; Ubiquinone and other terpenoid-quinone biosynthesis; Cysteine and methionine metabolism
